Reactions with no subsystem in Anaeromyxobacter sp. (strain K) (part 1 of 5)
Subsystem of Path2Models BMID000000141492, a genome-scale metabolic model of Anaeromyxobacter sp. (strain K). It holds 730 reactions and 603 genes.

1. Coenzyme B:coenzyme M:methanophenazine oxidoreductase, EC 1.8.98.1
   coenzyme M + Coenzyme B <=> CoM-S-S-CoB(4-)  (intracellular)
   Genes: AnaeK_4294
   KEGG R09092

2. 3-methyl-2-oxobutanoate:[dihydrolipoyllysine-residue (2-methylpropanoyl)transferase] lipoyllysine 2-oxidoreductase (decarboxylating, acceptor-2-methylpropanoylating), EC 1.2.4.4
   H(+) + 3-methyl-2-oxobutanoate + Enzyme N6-(lipoyl)lysine <=> CO(2) + [Dihydrolipoyllysine-residue (2-methylpropanoyl)transferase] S-(2-methylpropanoyl)dihydrolipoyllysine  (intracellular)
   Genes: AnaeK_2033 or AnaeK_2034
   KEGG R01701

3. (S)-3-Methyl-2-oxopentanoate:[dihydrolipoyllysine-residue (2-methylpropanoyl)transferase] lipoyllysine 2-oxidoreductase (decarboxylating, acceptor-2-methylpropanoylating), EC 1.2.4.4
   H(+) + (S)-3-methyl-2-oxovalerate + Enzyme N6-(lipoyl)lysine <=> CO(2) + [Dihydrolipoyllysine-residue (2-methylpropanoyl)transferase] S-(2-methylbutanoyl)dihydrolipoyllysine  (intracellular)
   Genes: AnaeK_2033 or AnaeK_2034
   KEGG R04225

4. 4-methyl-2-oxopentanoate:[dihydrolipoyllysine-residue (2-methylpropanoyl)transferase] lipoyllysine 2-oxidoreductase (decarboxylating, acceptor-2-methylpropanoylating), EC 1.2.4.4
   H(+) + 4-methyl-2-oxopentanoate + Enzyme N6-(lipoyl)lysine <=> CO(2) + [Dihydrolipoyllysine-residue (2-methylpropanoyl)transferase] S-(3-methylbutanoyl)dihydrolipoyllysine  (intracellular)
   Genes: AnaeK_2033 or AnaeK_2034
   KEGG R01702

5. pyruvate:NAD+ 2-oxidoreductase (CoA-acetylating), EC 1.2.1.-, 1.2.1.51, 1.2.4.1, 1.8.1.4, 2.3.1.12
   CoA + pyruvate + NAD(+) <=> NADH(2-) + CO(2) + acetyl-CoA(4-)  (intracellular)
   Genes: AnaeK_1744 or AnaeK_1745 or AnaeK_2035 or AnaeK_2038 or MetaCyc_GHB0_1764_MONOMER
   KEGG R00209

6. Acetyl-CoA:carbon-dioxide ligase (ADP-forming), EC 6.4.1.2
   acetyl-CoA(4-) + Carboxybiotin-carboxyl-carrier protein <=> malonyl-CoA(5-) + Holo-[carboxylase]  (intracellular)
   Genes: AnaeK_0683 or AnaeK_0684 or AnaeK_2353 or AnaeK_2606
   KEGG R04386

7. biotin-carboxyl-carrier-protein:carbon-dioxide ligase (ADP-forming), EC 6.3.4.14
   ATP + bicarbonate + Holo-[carboxylase] <=> Carboxybiotin-carboxyl-carrier protein + ADP + phosphate  (intracellular)
   Genes: AnaeK_0684 or AnaeK_0683 or AnaeK_2353 or AnaeK_2606
   KEGG R04385

8. MNXR24111_i, EC 2.3.1.12
   CoA + a [pyruvate dehydrogenase E2 protein] N6-S-acetyldihydrolipoyl-L-lysine <=> a [pyruvate dehydrogenase E2 protein] N6-dihydrolipoyl-L-lysine + acetyl-CoA(4-)  (intracellular)

9. MNXR24110_i, EC 1.8.1.4
   H(+) + NADH(2-) + a [pyruvate dehydrogenase E2 protein] N6-lipoyl-L-lysine <=> a [pyruvate dehydrogenase E2 protein] N6-dihydrolipoyl-L-lysine + NAD(+)  (intracellular)
   Genes: MetaCyc_GHB0_2060_MONOMER

10. 2-Oxoglutarate dehydrogenase complex, EC 1.2.1.52, 1.2.4.2, 1.8.1.4, 2.3.1.61
   CoA + 2-oxoglutarate + NAD(+) <=> NADH(2-) + CO(2) + succinyl-CoA(5-)  (intracellular)
   Genes: AnaeK_0829 or AnaeK_0830 or AnaeK_1916 or AnaeK_1917 or AnaeK_1918 or AnaeK_1919 or AnaeK_1920 or AnaeK_1921 or AnaeK_2038 or AnaeK_3111 or AnaeK_3112
   KEGG R08549

11. 2-oxoglutarate:[dihydrolipoyllysine-residue succinyltransferase]-lipoyllysine 2-oxidoreductase (decarboxylating, acceptor-succinylating), EC 1.2.4.2
   2 H(+) + 2-oxoglutarate + Enzyme N6-(lipoyl)lysine <=> CO(2) + [Dihydrolipoyllysine-residue succinyltransferase] S-succinyldihydrolipoyllysine  (intracellular)
   Genes: AnaeK_0829 or AnaeK_0830 or AnaeK_1916 or AnaeK_1917 or AnaeK_1918 or AnaeK_1919 or AnaeK_1920 or AnaeK_1921 or AnaeK_2038 or AnaeK_3111 or AnaeK_3112
   KEGG R01700

12. R09094
   H(+) + formate <=> CO(2) + H2  (intracellular)
   Genes: AnaeK_0871 or AnaeK_0872 or AnaeK_1789 or AnaeK_3810 or AnaeK_3811 or AnaeK_3812 or MetaCyc_GHB0_965_MONOMER
   KEGG R09094

13. RXN-13158.c, EC 1.1.1.85
   NAD(+) + (2R,3S)-3-isopropylmalate(2-) <=> NADH(2-) + CO(2) + 4-methyl-2-oxopentanoate  (intracellular)
   Genes: AnaeK_1807 or MetaCyc_GHB0_1826_MONOMER
   KEGG R10052

14. MNXR61998_i, EC 1.2.4.4
   H(+) + 4-methyl-2-oxopentanoate + an [apo BCAA dehydrogenase E2 protein] N6-lipoyl-L-lysine <=> a [apo BCAA dehydrogenase E2 protein] N6-S-[3-methylbutanoyl]dihydrolipoyl-L-lysine + CO(2)  (intracellular)
   Genes: MetaCyc_GHB0_2055_MONOMER

15. MNXR63788_i, EC 2.3.1.41
   H(+) + a palmitoyl-[acp] + malonyl-CoA <=> a 3-oxo-stearoyl-[acp] + CoA + CO(2)  (intracellular)
   Genes: MetaCyc_GHB0_2879_MONOMER or MetaCyc_GHB0_4059_MONOMER or MetaCyc_GHB0_4060_MONOMER or MetaCyc_GHB0_5_MONOMER or MetaCyc_GHB0_2883_MONOMER

16. MNXR23932_i, EC 1.1.1.100
   H(+) + a 3-oxo-stearoyl-[acp] + NADPH <=> a (R)-3-hydroxystearoyl-[acp] + NADP(+)  (intracellular)
   Genes: MetaCyc_GHB0_2881_MONOMER

17. MNXR23933_i, EC 4.2.1.59
   a trans-octadec-2-enoyl-[acp] + H2O <=> a (R)-3-hydroxystearoyl-[acp]  (intracellular)

18. MNXR64031_i, EC 1.1.1.100
   H(+) + a cis,cis-delta13,25-3-oxo-C44:2-[acp] + NADPH <=> a cis,cis-delta13,25-3-hydroxyC44:2-[acp] + NADP(+)  (intracellular)
   Genes: MetaCyc_GHB0_2881_MONOMER

19. MNXR23892_i, EC 1.1.1.100
   H(+) + a 3-oxo-cis-vaccenoyl-[acp] + NADPH <=> a (R)-3-hydroxy-cis-vaccenoyl-[acp] + NADP(+)  (intracellular)
   Genes: MetaCyc_GHB0_2881_MONOMER

20. MNXR23893_i, EC 4.2.1.59
   a (R)-3-hydroxy-cis-vaccenoyl-[acp] <=> a cis-vaccen-2-enoyl-[acp] + H2O  (intracellular)

21. MNXR23894_i
   H(+) + a cis-vaccen-2-enoyl-[acp] + NADPH <=> a cis-vaccenoyl-[acp] + NADP(+)  (intracellular)

22. MNXR37890_i, EC 3.1.2.14
   H(+) + cis-vaccenate + holo-[acyl-carrier protein] <=> a cis-vaccenoyl-[acp] + H2O  (intracellular)

23. RXN-14050
   1-pyrroline-3-hydroxy-5-carboxylate + NADP(+) + 2 H2O <=> NADPH + H(+) + 4-hydroxy-L-glutamate: C5H8NO5  (intracellular)
   Genes: MetaCyc_GHB0_883_MONOMER

24. MNXR20965_i, EC 1.1.1.100
   H(+) + a 3-oxo-cis-Δ7-tetradecenoyl-[acp] + NADPH <=> a 3R-hydroxy cis Δ7-tetradecenoyl-[acp] + NADP(+)  (intracellular)
   Genes: MetaCyc_GHB0_2881_MONOMER

25. MNXR20966_i, EC 4.2.1.59
   a 3R-hydroxy cis Δ7-tetradecenoyl-[acp] <=> a trans-Δ3-cis-Δ7-tetradecenoyl-[acp] + H2O  (intracellular)

26. MNXR20967_i, EC 1.3.1.10
   H(+) + a trans-Δ3-cis-Δ7-tetradecenoyl-[acp] + NADPH <=> a cis-Δ7-tetradecenoyl-[acp] + NADP(+)  (intracellular)

27. MNXR37316_i, EC 2.3.1.41
   a 3-oxo-cis-Δ9-hexadecenoyl-[acp] + CO(2) + holo-[acyl-carrier protein] <=> a cis-Δ7-tetradecenoyl-[acp] + a malonyl-[acp]  (intracellular)
   Genes: MetaCyc_GHB0_2879_MONOMER or MetaCyc_GHB0_4059_MONOMER or MetaCyc_GHB0_4060_MONOMER

28. MNXR37413_i, EC 2.3.1.41
   a 3-oxo-pimelyl-[acp] methyl ester + CO(2) + holo-[acyl-carrier protein] <=> a glutaryl-[acp] methyl ester + a malonyl-[acp]  (intracellular)
   Genes: MetaCyc_GHB0_5_MONOMER or MetaCyc_GHB0_2883_MONOMER

29. MNXR21508_i, EC 1.3.1.10
   H(+) + an enoylglutaryl-[acp] methyl ester + NADPH <=> a glutaryl-[acp] methyl ester + NADP(+)  (intracellular)

30. MNXR64085_i, EC 1.1.1.100
   H(+) + a cis,cis-delta11,29-3-oxo-C48:2-[acp] + NADPH <=> a cis,cis-delta11,29-3-hydroxy C48:2-[acp] + NADP(+)  (intracellular)
   Genes: MetaCyc_GHB0_2881_MONOMER

31. MNXR3146_i, EC 1.1.1.86
   H(+) + (S)-2-hydroxy-2-ethyl-3-oxobutanoate + NADPH <=> (2R,3R)-2,3-dihydroxy-3-methylpentanoate + NADP(+)  (intracellular)
   Genes: MetaCyc_GHB0_1922_MONOMER

32. MNXR64074_i, EC 1.1.1.100
   H(+) + a cis,cis-delta21,39-3-oxo-C58:2-[acp] + NADPH <=> a cis,cis-delta21,39-3-hydroxyC58:2-[acp] + NADP(+)  (intracellular)
   Genes: MetaCyc_GHB0_2881_MONOMER

33. MNXR64040_i, EC 1.1.1.100
   H(+) + a cis,cis-delta7,19-3-oxo-C38:2-[acp] + NADPH <=> a cis,cis-delta7,19-3-hydroxyC38:2-[acp] + NADP(+)  (intracellular)
   Genes: MetaCyc_GHB0_2881_MONOMER

34. MNXR21510_i, EC 1.1.1.100
   H(+) + a 3-oxo-pimelyl-[acp] methyl ester + NADPH <=> a 3R-hydroxypimelyl-[acp] methyl ester + NADP(+)  (intracellular)
   Genes: MetaCyc_GHB0_2881_MONOMER

35. MNXR21511_i, EC 4.2.1.59
   a 3R-hydroxypimelyl-[acp] methyl ester <=> an enoylpimelyl-[acp] methyl ester + H2O  (intracellular)

36. MNXR21512_i, EC 1.3.1.10
   H(+) + an enoylpimelyl-[acp] methyl ester + NADPH <=> a pimelyl-[acp] methyl ester + NADP(+)  (intracellular)

37. MNXR21513_i, EC 3.1.1.85
   H(+) + a pimelyl-[acp] + methanol <=> a pimelyl-[acp] methyl ester + H2O  (intracellular)
   Genes: MetaCyc_GHB0_333_MONOMER

38. n-alkanal:NADP+ 2-oxidoreductase, EC 1.3.1.74
   H(+) + a 2-alkenal + NADPH <=> an n-alkanal + NADP(+)  (intracellular)
   Genes: MetaCyc_GHB0_81_MONOMER or MetaCyc_GHB0_1184_MONOMER or MetaCyc_GHB0_1277_MONOMER or MetaCyc_GHB0_1537_MONOMER or MetaCyc_GHB0_2075_MONOMER or MetaCyc_GHB0_2347_MONOMER or MetaCyc_GHB0_2361_MONOMER or MetaCyc_GHB0_2822_MONOMER
   KEGG R07350

39. RXN-13991
   a 7,8-dihydroxy-long-chain acyl-[acp]: + dioxygen + a reduced flavodoxin <=> 7-oxoheptanoyl-[acyl-carrier-protein]: + an n-alkanal + 2 H2O + an oxidized flavodoxin  (intracellular)

40. RXN-13834
   acyl-[acyl-carrier protein] + 2 a reduced flavodoxin + 3 dioxygen <=> a pimelyl-[acp] + an n-alkanal + 2 an oxidized flavodoxin + 3 H2O + H(+)  (intracellular)

41. RXN-13837
   7-oxoheptanoyl-[acyl-carrier-protein]: + an oxidized flavodoxin + H2O <=> a pimelyl-[acp] + a reduced flavodoxin + H(+)  (intracellular)

42. MNXR37414_i, EC 2.3.1.47
   H(+) + a pimelyl-[acp] + L-alanine zwitterion <=> 8-amino-7-oxononanoic acid zwitterion + CO(2) + holo-[acyl-carrier protein]  (intracellular)
   Genes: MetaCyc_GHB0_3585_MONOMER

43. MNXR63931_i, EC 2.3.1.51
   a 1,2-diacylglycerol-3-phosphate + holo-[acyl-carrier protein] <=> 1-acyl-sn-glycerol 3-phosphate + a 2,3,4-saturated fatty acyl-[acp]  (intracellular)
   Genes: MetaCyc_GHB0_1818_MONOMER or MetaCyc_GHB0_2287_MONOMER or MetaCyc_GHB0_4094_MONOMER

44. acyl-ACP:1-acyl-sn-glycerol-3-phosphate 2-O-acyltransferase, EC 2.3.1.51
   a 1,2-diacylglycerol-3-phosphate + holo-[acyl-carrier protein] <=> 1-acyl-sn-glycerol 3-phosphate + acyl-[acyl-carrier protein]  (intracellular)
   Genes: MetaCyc_GHB0_267_MONOMER or MetaCyc_GHB0_1818_MONOMER or MetaCyc_GHB0_2287_MONOMER or MetaCyc_GHB0_4094_MONOMER
   KEGG R09381

45. acyl-ACP:sn-glycerol-3-phosphate 1-O-acyltransferase, EC 2.3.1.15
   sn-glycerol 3-phosphate(2-) + acyl-[acyl-carrier protein] <=> 1-acyl-sn-glycerol 3-phosphate + holo-[acyl-carrier protein]  (intracellular)
   Genes: MetaCyc_GHB0_2884_MONOMER or MetaCyc_GHB0_2603_MONOMER
   KEGG R09380

46. MNXR64084_i, EC 2.3.1.41
   a cis-delta15-C34:1-[acp] + a malonyl-[acp] <=> a cis-delta17-3-oxo-C36:1-[acp] + CO(2) + holo-[acyl-carrier protein]  (intracellular)
   Genes: MetaCyc_GHB0_5_MONOMER or MetaCyc_GHB0_2883_MONOMER

47. MNXR64086_i, EC 1.1.1.100
   H(+) + a cis-delta17-3-oxo-C36:1-[acp] + NADPH <=> a cis-delta17-3-hydroxyC36:1-[acp] + NADP(+)  (intracellular)
   Genes: MetaCyc_GHB0_2881_MONOMER

48. MNXR64091_i, EC 1.1.1.100
   H(+) + a cis,cis-delta19,31-3-oxo-C50:2-[acp] + NADPH <=> a cis,cis-delta19,31-3-hydroxyC50:2-[acp] + NADP(+)  (intracellular)
   Genes: MetaCyc_GHB0_2881_MONOMER

49. hexadecanal:NADP+ delta2-oxidoreductase, EC 1.3.1.27
   H(+) + trans-hexadec-2-enal + NADPH <=> NADP(+) + hexadecanal  (intracellular)
   Genes: MetaCyc_GHB0_81_MONOMER or MetaCyc_GHB0_1184_MONOMER or MetaCyc_GHB0_1277_MONOMER or MetaCyc_GHB0_1537_MONOMER or MetaCyc_GHB0_2075_MONOMER or MetaCyc_GHB0_2347_MONOMER or MetaCyc_GHB0_2361_MONOMER or MetaCyc_GHB0_2822_MONOMER
   KEGG R02463

50. MNXR24442_i, EC 1.1.1.100
   NADPH + a 3-oxo-behenoyl-[acp] <=> NADP(+) + a (R)-3-hydroxybehenoyl-[acp]  (intracellular)
   Genes: MetaCyc_GHB0_2881_MONOMER

51. MNXR64024_i, EC 1.1.1.100
   H(+) + a cis,cis-delta5,23-3-oxo-C42:2-[acp] + NADPH <=> a cis,cis-delta5,23-3-hydroxyC42:2-[acp] + NADP(+)  (intracellular)
   Genes: MetaCyc_GHB0_2881_MONOMER

52. MNXR64017_i, EC 1.1.1.100
   H(+) + a cis,cis-delta15,33-3-oxo-C52:2-[acp] + NADPH <=> a cis,cis-delta15,33-3-hydroxy C52:2-[acp] + NADP(+)  (intracellular)
   Genes: MetaCyc_GHB0_2881_MONOMER

53. MNXR64080_i, EC 1.1.1.100
   H(+) + a cis-delta5-3-oxo-C24:1-[acp] + NADPH <=> a cis-delta5-3-hydroxyC24:1-[acp] + NADP(+)  (intracellular)
   Genes: MetaCyc_GHB0_2881_MONOMER

54. MNXR64056_i, EC 1.1.1.100
   H(+) + a cis,cis-delta7,25-3-oxo-C44:2-[acp] + NADPH <=> a cis,cis-delta7,25-3-hydroxyC44:2-[acp] + NADP(+)  (intracellular)
   Genes: MetaCyc_GHB0_2881_MONOMER

55. MNXR62742_i, EC 1.1.1.100
   H(+) + NADPH + a 3-oxo-docosapentaenoyl [acp] <=> NADP(+) + 3R-hydroxy-docosapentaenoyl [acp]  (intracellular)
   Genes: MetaCyc_GHB0_2881_MONOMER

56. 2-dehydro-D-gluconate:NADP+ 2-oxidoreductase, EC 1.1.1.274
   H(+) + NADPH + 2,5-didehydro-D-gluconate <=> NADP(+) + 2-dehydro-D-gluconate  (intracellular)
   Genes: MetaCyc_GHB0_1869_MONOMER
   KEGG R05823

57. MNXR20969_i, EC 1.1.1.100
   H(+) + a 3-oxo-cis-Δ9-hexadecenoyl-[acp] + NADPH <=> a 3R-hydroxy cis Δ9-hexadecenoyl-[acp] + NADP(+)  (intracellular)
   Genes: MetaCyc_GHB0_2881_MONOMER

58. MNXR20970_i, EC 4.2.1.59
   a 3R-hydroxy cis Δ9-hexadecenoyl-[acp] <=> a trans-Δ3-cis-Δ9-hexadecenoyl-[acp] + H2O  (intracellular)

59. MNXR20971_i, EC 1.3.1.10
   H(+) + a trans-Δ3-cis-Δ9-hexadecenoyl-[acp] + NADPH <=> NADP(+) + a palmitoleoyl-[acp]  (intracellular)

60. MNXR37888_i, EC 3.1.2.14
   H2O + a palmitoleoyl-[acp] <=> H(+) + holo-[acyl-carrier protein] + palmitoleate  (intracellular)

61. MNXR37315_i, EC 2.3.1.41
   a 3-oxo-cis-Δ7-tetradecenoyl-[acp] + CO(2) + holo-[acyl-carrier protein] <=> a cis-Δ5-dodecenoyl-[acp] + a malonyl-[acp]  (intracellular)
   Genes: MetaCyc_GHB0_2879_MONOMER or MetaCyc_GHB0_4059_MONOMER or MetaCyc_GHB0_4060_MONOMER or MetaCyc_GHB0_5_MONOMER or MetaCyc_GHB0_2883_MONOMER

62. MNXR24132_i, EC 1.3.1.10
   H(+) + a trans-Δ3-cis-Δ5-dodecenoyl-[acp] + NADPH <=> a cis-Δ5-dodecenoyl-[acp] + NADP(+)  (intracellular)

63. MNXR23864_i, EC 1.1.1.100
   H(+) + NADPH + a 3-oxo-hexanoyl-[acp] <=> an (R)-3-hydroxyhexanoyl-[acp] + NADP(+)  (intracellular)
   Genes: MetaCyc_GHB0_2881_MONOMER

64. MNXR23865_i, EC 4.2.1.59
   H2O + a trans hex-2-enoyl-[acp] <=> an (R)-3-hydroxyhexanoyl-[acp]  (intracellular)

65. NADPH:acceptor oxidoreductase, EC 1.6.99.1, 1.6.99.6
   H(+) + NADPH + an oxidized electron acceptor <=> AH2 + NADP(+)  (intracellular)
   Genes: MetaCyc_GHB0_31_MONOMER
   KEGG R00282

66. succinate:acceptor oxidoreductase, EC 1.3.99.1
   AH2 + fumarate(2-) <=> succinate(2-) + an oxidized electron acceptor  (intracellular)
   Genes: AnaeK_1782 or AnaeK_2722 or AnaeK_2723 or AnaeK_2724 or AnaeK_3018 or AnaeK_3019 or AnaeK_3020 or MetaCyc_GHB0_2762_MONOMER or MetaCyc_GHB0_3061_MONOMER or MetaCyc_GHB0_3669_MONOMER or MetaCyc_GHB0_2761_MONOMER or MetaCyc_GHB0_3062_MONOMER
   KEGG R00412

67. (R)-2-hydroxy-acid:acceptor 2-oxidoreductase, EC 1.1.99.6
   pyruvate + AH2 <=> (R)-lactate + an oxidized electron acceptor  (intracellular)
   Genes: MetaCyc_GHB0_2023_MONOMER or MetaCyc_GHB0_3091_MONOMER
   KEGG R00297

68. MNXR58298_i, EC 1.2.99.2
   H2O + carbon monoxide + an oxidized electron acceptor <=> CO(2) + AH2  (intracellular)
   Genes: MetaCyc_GHB0_3075_MONOMER

69. hydrogen:(acceptor) oxidoreductase, EC 1.12.1.2, 1.12.2.1, 1.12.99.6
   AH2 <=> an oxidized electron acceptor + H2  (intracellular)
   Genes: MetaCyc_GHB0_514_MONOMER or MetaCyc_GHB0_515_MONOMER or MetaCyc_GHB0_516_MONOMER
   KEGG R07182

70. NADH:acceptor oxidoreductase, EC 1.6.99.3, 1.6.99.5
   H(+) + NADH(2-) + an oxidized electron acceptor <=> AH2 + NAD(+)  (intracellular)
   Genes: MetaCyc_GHB0_4391_MONOMER or MetaCyc_GHB0_444_MONOMER or MetaCyc_GHB0_445_MONOMER or MetaCyc_GHB0_446_MONOMER or MetaCyc_GHB0_1284_MONOMER or MetaCyc_GHB0_1285_MONOMER or MetaCyc_GHB0_1286_MONOMER or MetaCyc_GHB0_1290_MONOMER or MetaCyc_GHB0_1291_MONOMER or MetaCyc_GHB0_1293_MONOMER or MetaCyc_GHB0_1296_MONOMER or MetaCyc_GHB0_1297_MONOMER or MetaCyc_GHB0_1298_MONOMER or MetaCyc_GHB0_1300_MONOMER or MetaCyc_GHB0_3768_MONOMER or MetaCyc_GHB0_3769_MONOMER or MetaCyc_GHB0_3772_MONOMER or MetaCyc_GHB0_4390_MONOMER
   KEGG R00281

71. MNXR63485_i, EC 1.97.1.3
   AH2 + poly(sulfide) macromolecule <=> poly(sulfide) macromolecule + hydrogen sulfide + an oxidized electron acceptor  (intracellular)
   Genes: MetaCyc_GHB0_851_MONOMER or MetaCyc_GHB0_876_MONOMER or MetaCyc_GHB0_1891_MONOMER or MetaCyc_GHB0_2468_MONOMER or MetaCyc_GHB0_3231_MONOMER

72. MNXR37787_i
   H(+) + poly(sulfide) macromolecule <=> elemental sulfur + hydrogen sulfide  (intracellular)

73. MNXR24790_i
   elemental sulfur + glutathione <=> S-sulfanylglutathionate(1-)  (intracellular)

74. MNXR37333_i
   2 H(+) + 2 S-sulfanylglutathionate(1-) <=> bisorganyltrisulfane + hydrogen sulfide  (intracellular)

75. MNXR63990_i, EC 2.8.1.8
   2 5'-deoxyadenosine + 2 L-methionine zwitterion + a [lipoyl-carrier protein] N6-lipoyl-L-lysine <=> 2 S-adenosyl-L-methionine + a [lipoyl-carrier protein] N6-octanoyl-L-lysine + 2 hydrogen sulfide  (intracellular)
   Genes: MetaCyc_GHB0_2054_MONOMER

76. MNXR63989_i, EC 2.3.1.181
   an octanoyl-[acp] + lipoylprotein <=> a [lipoyl-carrier protein] N6-octanoyl-L-lysine + holo-[acyl-carrier protein]  (intracellular)
   Genes: MetaCyc_GHB0_2061_MONOMER

77. MNXR63877_i
   ATP + octanoate + lipoylprotein <=> diphosphate(3-) + AMP + a [lipoyl-carrier protein] N6-octanoyl-L-lysine  (intracellular)

78. MNXR20224_i, EC 6.2.1.22
   acetate + ATP + a [citrate-lyase] (thiol form) <=> diphosphate(3-) + AMP + a [citrate-lyase] (acetyl form)  (intracellular)

79. MNXR20227_i, EC 3.1.2.16
   6 H2O + a [citrate-lyase] (acetyl form) <=> 6 acetate + a [citrate-lyase] (thiol form)  (intracellular)

80. MNXR19391_i, EC 2.3.1.49
   S-acetylphosphopantotheine(2-) + a [citrate-lyase] (thiol form) <=> D-pantetheine 4'-phosphate + a [citrate-lyase] (acetyl form)  (intracellular)

81. MNXR20229_i, EC 2.8.3.10
   citrate + a [citrate-lyase] (acetyl form) <=> a [citrate-lyase] (citryl form) + acetate  (intracellular)

82. MNXR20228_i, EC 4.1.3.34
   oxaloacetate + a [citrate-lyase] (acetyl form) <=> a [citrate-lyase] (citryl form)  (intracellular)
   Genes: MetaCyc_GHB0_194_MONOMER

83. citrate oxaloacetate-lyase (forming acetate from the pro-S carboxymethyl group of citrate), EC 4.1.3.6
   citrate <=> acetate + oxaloacetate  (intracellular)
   Genes: AnaeK_0192 or AnaeK_3728
   KEGG R00362

84. O3-acetyl-L-serine:thiosulfate 2-amino-2-carboxyethyltransferase (reducing, L-cysteine-forming), EC 2.5.1.47, 2.5.1.49, 4.2.99.8
   H(+) + thioredoxin + trioxidosulfanidosulfate(1-) + O-acetyl-L-serine zwitterion <=> thioredoxin disulfide + acetate + L-cysteine zwitterion + HSO(3)(-)  (intracellular)
   Genes: AnaeK_1557 or AnaeK_2581 or AnaeK_2759 or AnaeK_0983
   KEGG R04859

85. O3-Acetyl-L-serine acetate-lyase (adding hydrogen sulfide), EC 2.5.1.47
   2 H(+) + acetate + L-selenocysteine zwitterion <=> H(+) + O-acetyl-L-serine zwitterion + hydrogen selenide  (intracellular)
   Genes: MetaCyc_GHB0_1576_MONOMER or MetaCyc_GHB0_2613_MONOMER or MetaCyc_GHB0_2798_MONOMER
   KEGG R03601

86. MNXR62703_i
   H(+) + NADPH + glutathioselenol(1-) <=> NADP(+) + glutathione + hydrogen selenide  (intracellular)

87. S-(2-Hydroxyacyl)glutathione hydrolase, EC 3.1.2.6
   H2O + S-(2-hydroxyacyl)glutathione <=> glutathione + 2-hydroxy carboxylate  (intracellular)
   Genes: MetaCyc_GHB0_1913_MONOMER
   KEGG R04090

88. MNXR63158_i, EC 2.5.1.18
   glutathione + 4-hydroxynon-2-enal <=> 4-hydroxy-2-nonenal-glutathione conjugate  (intracellular)
   Genes: MetaCyc_GHB0_3514_MONOMER or MetaCyc_GHB0_3533_MONOMER or MetaCyc_GHB0_3951_MONOMER

89. MNXR20437_i, EC 2.5.1.18
   glutathione + RX <=> HX + a glutathione-toxin conjugate  (intracellular)
   Genes: MetaCyc_GHB0_3514_MONOMER or MetaCyc_GHB0_3533_MONOMER or MetaCyc_GHB0_3951_MONOMER

90. MNXR61974_i, EC 2.5.1.18
   H(+) + 2,4-dinitrophenyl-S-glutathione + Cl(-) <=> 1-chloro-2,4-dinitrobenzene + glutathione  (intracellular)
   Genes: MetaCyc_GHB0_3514_MONOMER or MetaCyc_GHB0_3533_MONOMER or MetaCyc_GHB0_3951_MONOMER

91. MNXR23659_i, EC 2.3.2.2
   hypoglycin A + glutathione <=> hypoglycin B + L-cysteinylglycine  (intracellular)
   Genes: MetaCyc_GHB0_4126_MONOMER

92. MNXR62701_i
   H(+) + NADPH + selenodiglutathione(2-) <=> H(+) + NADP(+) + glutathione + glutathioselenol(1-)  (intracellular)

93. MNXR62674_i, EC 1.8.4.9
   3 H(+) + selenous acid + AMP + glutathione disulfide(2-) <=> 2 H(+) + adenosine 5'-phosphoselenate + 2 glutathione  (intracellular)

94. reduced-riboflavin:NADP+ oxidoreductase, EC 1.5.1.30, 1.5.1.41
   2 H(+) + riboflavin + NADPH <=> H(+) + reduced riboflavin + NADP(+)  (intracellular)
   Genes: MetaCyc_GHB0_3354_MONOMER
   KEGG R05707

95. MNXR62733_i, EC 1.1.1.100
   H(+) + NADPH + 3-oxo-eicosatrienoyl-CoA <=> NADP(+) + 3-hydroxy-eicosatrienoyl-CoA  (intracellular)
   Genes: MetaCyc_GHB0_2881_MONOMER

96. MNXR23861_i, EC 1.1.1.100
   H(+) + NADPH + an acetoacetyl-[acp] <=> NADP(+) + a (R)-3-hydroxybutanoyl-[acp]  (intracellular)
   Genes: MetaCyc_GHB0_2881_MONOMER

97. MNXR20006_i, EC 4.2.1.59
   H2O + a crotonyl-[acp] <=> a (R)-3-hydroxybutanoyl-[acp]  (intracellular)

98. MNXR64075_i, EC 1.1.1.100
   H(+) + a cis,cis-delta11,23-3-oxo-C42:2-[acp] + NADPH <=> a cis,cis-delta11,23-3-hydroxyC42:2-[acp] + NADP(+)  (intracellular)
   Genes: MetaCyc_GHB0_2881_MONOMER

99. MNXR23874_i, EC 1.1.1.100
   H(+) + NADPH + a 3-oxo-dodecanoyl-[acp] <=> a (R)-3-hydroxydodecanoyl-[acp] + NADP(+)  (intracellular)
   Genes: MetaCyc_GHB0_2881_MONOMER

100. MNXR23875_i, EC 4.2.1.59
   H2O + a trans dodec-2-enoyl-[acp] <=> a (R)-3-hydroxydodecanoyl-[acp]  (intracellular)

101. MNXR62581_i, EC 1.6.5.2
   H(+) + plastoquinone-9 + NADPH <=> plastoquinol-9 + NADP(+)  (intracellular)
   Genes: MetaCyc_GHB0_4267_MONOMER

102. MNXR26753_i, EC 1.10.3.9
   2 plastoquinol-9 + dioxygen <=> 2 plastoquinone-9 + 2 H2O + 4 hnu  (intracellular)
   Genes: MetaCyc_GHB0_1288_MONOMER or MetaCyc_GHB0_1294_MONOMER or MetaCyc_GHB0_1295_MONOMER or MetaCyc_GHB0_4389_MONOMER

103. MNXR22015_i, EC 1.3.5.5
   plastoquinol-9 + 9,9',15-tri-cis-zeta-carotene <=> plastoquinone-9 + 15,9'-di-cis-phytofluene  (intracellular)
   Genes: MetaCyc_GHB0_2642_MONOMER

104. MNXR22014_i, EC 1.3.5.5
   plastoquinol-9 + 15,9'-di-cis-phytofluene <=> plastoquinone-9 + 15-cis-phytoene  (intracellular)
   Genes: MetaCyc_GHB0_2642_MONOMER

105. MNXR21412_i, EC 1.3.5.5
   2 plastoquinol-9 + 9,9',15-tri-cis-zeta-carotene <=> 2 plastoquinone-9 + 15-cis-phytoene  (intracellular)
   Genes: MetaCyc_GHB0_2642_MONOMER

106. MNXR64058_i, EC 1.1.1.100
   H(+) + a cis,cis-delta5,17-3-oxo-C36:2-[acp] + NADPH <=> a cis,cis-delta5,17-3-hydroxyC36:2[acp] + NADP(+)  (intracellular)
   Genes: MetaCyc_GHB0_2881_MONOMER

107. NADPH:quinone oxidoreductase, EC 1.6.5.10, 1.6.5.2
   H(+) + a quinone + NADPH <=> a quinol + NADP(+)  (intracellular)
   Genes: MetaCyc_GHB0_31_MONOMER or MetaCyc_GHB0_4267_MONOMER
   KEGG R07359

108. MNXR37177_i, EC 1.1.5.4
   a quinone + (S)-malate <=> a quinol + oxaloacetate  (intracellular)
   Genes: MetaCyc_GHB0_1668_MONOMER or MetaCyc_GHB0_2258_MONOMER

109. MNXR52452_i, EC 1.1.5.4
   a menaquinol + oxaloacetate <=> a menaquinone + (S)-malate  (intracellular)

110. MNXR63934_i, EC 1.3.5.3
   protoporphyrinogen(2-) + 3 a menaquinone <=> 3 a menaquinol + Protoporphyrin  (intracellular)

111. MNXR52426_i, EC 1.7.5.1
   2 H(+) + nitrite + H2O + a menaquinone <=> 2 H(+) + nitrate + a menaquinol  (intracellular)
   Genes: MetaCyc_GHB0_1724_MONOMER or MetaCyc_GHB0_1726_MONOMER or MetaCyc_GHB0_1727_MONOMER

112. MNXR63898_i, EC 1.12.99.6
   2 H(+) + H2 + a menaquinone <=> 2 H(+) + a menaquinol  (intracellular)
   Genes: MetaCyc_GHB0_513_MONOMER or MetaCyc_GHB0_514_MONOMER or MetaCyc_GHB0_515_MONOMER or MetaCyc_GHB0_4351_MONOMER or MetaCyc_GHB0_516_MONOMER

113. MNXR52112_i, EC 1.3.5.4
   succinate(2-) + a menaquinone <=> a menaquinol + fumarate(2-)  (intracellular)
   Genes: MetaCyc_GHB0_2762_MONOMER or MetaCyc_GHB0_3061_MONOMER or MetaCyc_GHB0_3669_MONOMER

114. MNXR62553_i, EC 1.7.5.2
   H2O + dinitrogen oxide + a menaquinone <=> 2 nitric oxide + a menaquinol  (intracellular)
   Genes: MetaCyc_GHB0_3833_MONOMER

115. MNXR62050_i, EC 1.7.2.5
   H2O + 2 ferricytochrome c + dinitrogen oxide <=> 2 H(+) + 2 a reduced c-type cytochrome + 2 nitric oxide  (intracellular)
   Genes: MetaCyc_GHB0_3833_MONOMER or MetaCyc_GHB0_2486_MONOMER

116. MNXR62554_i, EC 1.7.2.4
   H2O + 2 ferricytochrome c + dinitrogen <=> 2 H(+) + 2 a reduced c-type cytochrome + dinitrogen oxide  (intracellular)
   Genes: MetaCyc_GHB0_1479_MONOMER

117. MNXR63083_i, EC 1.7.2.-
   3 H(+) + a reduced c-type cytochrome + nitric oxide <=> ferricytochrome c + hydroxylamine  (intracellular)

118. MNXR61449_i, EC 1.10.2.2
   2 a reduced c-type cytochrome + L-glutamine residue <=> an ubiquinol + 2 ferricytochrome c  (intracellular)

119. MNXR64189_i, EC 1.3.5.1
   succinate(2-) + L-glutamine residue <=> an ubiquinol + fumarate(2-)  (intracellular)
   Genes: MetaCyc_GHB0_2762_MONOMER or MetaCyc_GHB0_3061_MONOMER

120. MNXR63940_i, EC 1.7.99.4
   nitrite + H2O + L-glutamine residue <=> an ubiquinol + nitrate  (intracellular)
   Genes: MetaCyc_GHB0_1724_MONOMER or MetaCyc_GHB0_1726_MONOMER or MetaCyc_GHB0_1727_MONOMER

121. MNXR63948_i, EC 1.3.5.2, 1.3.99.11
   (S)-dihydroorotate + L-glutamine residue <=> an ubiquinol + orotate  (intracellular)
   Genes: MetaCyc_GHB0_815_MONOMER

122. MNXR62587_i, EC 1.10.3.10, 1.10.3.11
   5 H(+) + 2 H2O + 2 L-glutamine residue <=> 5 H(+) + 2 an ubiquinol + dioxygen  (intracellular)
   Genes: MetaCyc_GHB0_1007_MONOMER or MetaCyc_GHB0_1008_MONOMER or MetaCyc_GHB0_3843_MONOMER

123. MNXR63906_i, EC 1.10.3.-
   4 H(+) + 2 H2O + 2 L-glutamine residue <=> 4 H(+) + 2 an ubiquinol + dioxygen  (intracellular)
   Genes: MetaCyc_GHB0_1007_MONOMER or MetaCyc_GHB0_1008_MONOMER or MetaCyc_GHB0_3843_MONOMER

124. MNXR63912_i, EC 1.6.5.3, 1.6.5.9
   H(+) + NADH(2-) + L-glutamine residue <=> an ubiquinol + NAD(+)  (intracellular)
   Genes: MetaCyc_GHB0_1288_MONOMER or MetaCyc_GHB0_1294_MONOMER or MetaCyc_GHB0_1295_MONOMER or MetaCyc_GHB0_4389_MONOMER

125. MNXR62045_i, EC 1.6.5.3
   5 H(+) + NADH(2-) + L-glutamine residue <=> 4 H(+) + an ubiquinol + NAD(+)  (intracellular)
   Genes: MetaCyc_GHB0_1287_MONOMER or MetaCyc_GHB0_1288_MONOMER or MetaCyc_GHB0_1294_MONOMER or MetaCyc_GHB0_1295_MONOMER or MetaCyc_GHB0_3774_MONOMER or MetaCyc_GHB0_4388_MONOMER or MetaCyc_GHB0_4389_MONOMER

126. MNXR63900_i, EC 1.1.5.3
   L-glutamine residue + sn-glycerol 3-phosphate(2-) <=> an ubiquinol + glycerone phosphate  (intracellular)
   Genes: MetaCyc_GHB0_1334_MONOMER

127. MNXR21689_i
   fluoroacetaldehyde + glycerone phosphate <=> 5-fluoro-5-deoxy-d-ribulose-1-phosphate  (intracellular)

128. MNXR21688_i, EC 5.3.1.-
   5-fluoro-5-deoxy-D-ribose-1-phosphate <=> 5-fluoro-5-deoxy-d-ribulose-1-phosphate  (intracellular)
   Genes: MetaCyc_GHB0_4376_MONOMER

129. MNXR55516_i, EC 1.1.5.3, 1.1.99.5
   Ubiquinone-8 + sn-glycerol 3-phosphate(2-) <=> ubiquinol-8 + glycerone phosphate  (intracellular)
   Genes: MetaCyc_GHB0_1335_MONOMER

130. MNXR49865_i, EC 1.1.5.3
   glycerone phosphate + an electron-transfer-related quinol <=> an electron-transfer-related quinone + sn-glycerol 3-phosphate(2-)  (intracellular)
   Genes: MetaCyc_GHB0_1335_MONOMER

131. MNXR49244_i, EC 1.1.5.-
   pyruvate + an electron-transfer-related quinol <=> an electron-transfer-related quinone + (R)-lactate  (intracellular)

132. MNXR61920_i, EC 1.1.2.4
   2 H(+) + 2 a reduced c-type cytochrome + pyruvate <=> 2 ferricytochrome c + (R)-lactate  (intracellular)
   Genes: MetaCyc_GHB0_2995_MONOMER

133. MNXR61914_i, EC 1.9.3.1
   2 H2O + 4 ferricytochrome c <=> 4 a reduced c-type cytochrome + dioxygen  (intracellular)
   Genes: MetaCyc_GHB0_857_MONOMER or MetaCyc_GHB0_859_MONOMER or MetaCyc_GHB0_1240_MONOMER or MetaCyc_GHB0_1241_MONOMER or MetaCyc_GHB0_1619_MONOMER or MetaCyc_GHB0_1621_MONOMER or MetaCyc_GHB0_3345_MONOMER or MetaCyc_GHB0_858_MONOMER or MetaCyc_GHB0_1620_MONOMER

134. MNXR61471_i, EC 1.7.2.2
   7 H(+) + nitrite + 6 a reduced c-type cytochrome <=> NH4(+) + 2 H2O + 6 ferricytochrome c  (intracellular)
   Genes: MetaCyc_GHB0_967_MONOMER or MetaCyc_GHB0_3030_MONOMER

135. MNXR62051_i, EC 1.7.2.1
   H2O + nitric oxide + ferricytochrome c <=> 2 H(+) + nitrite + a reduced c-type cytochrome  (intracellular)

136. MNXR19333_i, EC 1.13.12.16
   nitroethane + dioxygen <=> nitrite + acetaldehyde + MNXM9214_i  (intracellular)
   Genes: MetaCyc_GHB0_265_MONOMER

137. fluoroacetaldehyde:L-threonine aldehydetransferase, EC 2.2.1.8
   4-fluoro-L-threonine zwitterion + acetaldehyde <=> L-threonine zwitterion + fluoroacetaldehyde  (intracellular)
   KEGG R07247

138. fluoroacetaldehyde:NAD+ oxidoreductase, EC 1.2.1.69
   H2O + fluoroacetaldehyde + NAD(+) <=> 2 H(+) + NADH(2-) + fluoroacetate  (intracellular)
   KEGG R07156

139. MNXR64148_i, EC 1.2.1.-
   H2O + fatty aldehyde + NAD(+) <=> 2 H(+) + NADH(2-) + a straight chain 2,3,4-saturated fatty acid  (intracellular)

140. MNXR64149_i, EC 6.2.1.-
   diphosphate(3-) + AMP + a straight chain 2,3,4-saturated fatty acyl CoA <=> CoA + ATP + a straight chain 2,3,4-saturated fatty acid  (intracellular)

141. MNXR61460_i, EC 1.2.1.27
   H(+) + NADH(2-) + bicarbonate + propanoyl-CoA <=> CoA + H2O + 2-methyl-3-oxopropanoate + NAD(+)  (intracellular)
   Genes: MetaCyc_GHB0_1648_MONOMER

142. 4-(phosphonooxy)threonine:NAD oxidoreductase, EC 1.1.1.262
   NADH(2-) + 3-ammonio-2-oxopropyl phosphate(1-) + CO(2) <=> 4-(phosphonooxy)-L-threonine + NAD(+)  (intracellular)
   Genes: MetaCyc_GHB0_4531_MONOMER
   KEGG R05837